Lactobacillus casei strain 844_LCAS (Tjmoutinho/Lactobacillus): Fatty acid biosynthesis
Organism: Lacticaseibacillus casei
12 reactions and 5 genes.
The model file names no subsystems; reactions are grouped by the subsystem or pathway that their identifiers have in BiGG, VMH, KEGG or MetaCyc, so a group may be only a fragment of its pathway.

1. [Acyl-carrier-protein] acetyltransferase (rxn05458_c)
   CoA + H+ + hexadecanoyl-acp <-> Palmitoyl-CoA + ACP  (cytosol)
   Genes: 1582__SBML_DOTSBML_DOT__peg.2546

2. Malonyl-CoA:[acyl-carrier-protein] S-malonyltransferase (rxn05465_c), EC 2.3.1.39, 2.3.1.85, 2.3.1.86
   H+ + Malonyl-CoA + ACP <-> CoA + Malonyl-acyl-carrierprotein-  (cytosol)
   Genes: 1582__SBML_DOTSBML_DOT__peg.2546

3. butyryl-[acyl-carrier protein]:malonyl-[acyl-carrier-protein] C-acyltransferase (decarboxylating) (rxn05346_c), EC 2.3.1.179, 2.3.1.180, 2.3.1.41
   Butyryl-ACP + Malonyl-acyl-carrierprotein- -> CO2 + 3-Oxohexanoyl-[acp] + ACP  (cytosol)
   Genes: 1582__SBML_DOTSBML_DOT__peg.2544 and 1582__SBML_DOTSBML_DOT__peg.2549

4. acetyl-CoA:[acyl-carrier-protein] S-acetyltransferase (rxn05349_c), EC 2.3.1.179, 2.3.1.180, 2.3.1.38
   Acetyl-CoA + ACP <-> CoA + Acetyl-ACP  (cytosol)
   Genes: 1582__SBML_DOTSBML_DOT__peg.2544 and 1582__SBML_DOTSBML_DOT__peg.2549

5. Acyl-[acyl-carrier-protein]:malonyl-[acyl-carrier-protein] C-acyltransferase (decarboxylating) (rxn05347_c), EC 2.3.1.179, 2.3.1.180, 2.3.1.41
   Malonyl-acyl-carrierprotein- + Acetyl-ACP -> CO2 + Acetoacetyl-ACP + ACP  (cytosol)
   Genes: 1582__SBML_DOTSBML_DOT__peg.2544 and 1582__SBML_DOTSBML_DOT__peg.2549

6. hexanoyl-[acyl-carrier protein]:malonyl-[acyl-carrier-protein] C-acyltransferase (decarboxylating) (rxn05350_c), EC 2.3.1.179, 2.3.1.180, 2.3.1.41
   H+ + Hexanoyl-ACP + Malonyl-acyl-carrierprotein- -> CO2 + 3-oxooctanoyl-acp + ACP  (cytosol)
   Genes: 1582__SBML_DOTSBML_DOT__peg.2544 and 1582__SBML_DOTSBML_DOT__peg.2549

7. Decanoyl-[acyl-carrier protein]:malonyl-[acyl-carrier-protein] C-acyltransferase (decarboxylating) (rxn05348_c), EC 2.3.1.179, 2.3.1.180, 2.3.1.41
   Decanoyl-ACP + Malonyl-acyl-carrierprotein- -> CO2 + 3-oxododecanoyl-acp + ACP  (cytosol)
   Genes: 1582__SBML_DOTSBML_DOT__peg.2544 and 1582__SBML_DOTSBML_DOT__peg.2549

8. dodecanoyl-[acyl-carrier-protein]:malonyl-[acyl-carrier-protein] C-acyltransferase (decarboxylating) (rxn05345_c), EC 2.3.1.179, 2.3.1.180, 2.3.1.41
   Dodecanoyl-ACP + Malonyl-acyl-carrierprotein- -> CO2 + 3-oxotetradecanoyl-acp + ACP  (cytosol)
   Genes: 1582__SBML_DOTSBML_DOT__peg.2544 and 1582__SBML_DOTSBML_DOT__peg.2549

9. Tetradecanoyl-[acyl-carrier protein]:malonyl-[acyl-carrier-protein] C-acyltransferase (decarboxylating) (rxn05344_c), EC 2.3.1.179, 2.3.1.180, 2.3.1.41
   Myristoyl-ACP + Malonyl-acyl-carrierprotein- -> CO2 + 3-oxohexadecanoyl-acp + ACP  (cytosol)
   Genes: 1582__SBML_DOTSBML_DOT__peg.2544 and 1582__SBML_DOTSBML_DOT__peg.2549

10. Octanoyl-[acyl-carrier protein]:malonyl-[acyl-carrier-protein] C-acyltransferase (decarboxylating) (rxn05343_c), EC 2.3.1.179, 2.3.1.180, 2.3.1.41
   Octanoyl-ACP + Malonyl-acyl-carrierprotein- -> CO2 + 3-oxodecanoyl-acp + ACP  (cytosol)
   Genes: 1582__SBML_DOTSBML_DOT__peg.2544 and 1582__SBML_DOTSBML_DOT__peg.2549

11. Palmitate:CoA ligase (AMP-forming) (rxn00947_c), EC 6.2.1.3
   ATP + CoA + Palmitate -> PPi + AMP + H+ + Palmitoyl-CoA  (cytosol)
   Genes: 1582__SBML_DOTSBML_DOT__peg.2127

12. Acetyl-CoA:carbon-dioxide ligase (ADP-forming) (rxn00533_c), EC 6.4.1.2
   ATP + Acetyl-CoA + H2CO3 <-> ADP + Phosphate + H+ + Malonyl-CoA  (cytosol)
   Genes: 1582__SBML_DOTSBML_DOT__peg.32